Cardiolipin Biosynthesis CL(20:3(11Z,14Z,17Z)/20:2(11Z,14Z)/18:2(9Z,12Z)/18:0) (SMP0246872)

Organism: Homo sapiens
Category: Metabolite Pathway / Metabolic

Summary:
Cardiolipin (CL) is an important component of the inner mitochondrial membrane where it constitutes about 20% of the total lipid composition. It is essential for the optimal function of numerous enzymes that are involved in mitochondrial energy metabolism (Wikipedia). Cardiolipin biosynthesis occurs mainly in the mitochondria, but there also exists an alternative synthesis route for CDP-diacylglycerol that takes place in the endoplasmic reticulum. This second route may supplement this pathway. All membrane-localized enzymes are coloured dark green in the image. First, dihydroxyacetone phosphate (or glycerone phosphate) from glycolysis is used by the cytosolic enzyme glycerol-3-phosphate dehydrogenase [NAD(+)] to synthesize sn-glycerol 3-phosphate. Second, the mitochondrial outer membrane enzyme glycerol-3-phosphate acyltransferase esterifies an acyl-group to the sn-1 position of sn-glycerol 3-phosphate to form 1-acyl-sn-glycerol 3-phosphate (lysophosphatidic acid or LPA). Third, the enzyme 1-acyl-sn-glycerol-3-phosphate acyltransferase converts LPA into phosphatidic acid (PA or 1,2-diacyl-sn-glycerol 3-phosphate) by esterifying an acyl-group to the sn-2 position of the glycerol backbone. PA is then transferred to the inner mitochondrial membrane to continue cardiolipin synthesis. Fourth, magnesium-dependent phosphatidate cytidylyltransferase catalyzes the conversion of PA into CDP-diacylglycerol. Fifth, CDP-diacylglycerol--glycerol-3-phosphate 3-phosphatidyltransferase synthesizes phosphatidylglycerophosphate (PGP). Sixth, phosphatidylglycerophosphatase and protein-tyrosine phosphatase dephosphorylates PGP to form phosphatidylglycerol (PG). Last, cardiolipin synthase catalyzes the synthesis of cardiolipin by transferring a phosphatidyl group from a second CDP-diacylglycerol to PG. It requires a divalent metal cation cofactor.

Reactions among these elements:
1. Dihydroxyacetone phosphate + NADH => Glycerol 3-phosphate + NAD; catalysed by Glycerol-3-phosphate dehydrogenase [NAD(+)], cytoplasmic (GPD1)

Proteins:
Glycerol-3-phosphate dehydrogenase [NAD(+)], cytoplasmic (GPD1, P21695); 1-Acyl-sn-glycerol-3-phosphate acyltransferase epsilon (AGPAT5, Q9NUQ2); Phosphatidate cytidylyltransferase 2 (CDS2, O95674); CDP-diacylglycerol--glycerol-3-phosphate 3-phosphatidyltransferase, mitochondrial (PGS1, Q32NB8); Phosphatidylglycerophosphatase and protein-tyrosine phosphatase 1 (PTPMT1, Q8WUK0); Cardiolipin synthase (CRLS1, Q9UJA2); Glycerol-3-phosphate acyltransferase

Genes in the diagram:
GPAM

Metabolites:
CDP-DG(18:2(9Z,12Z)/18:0); Coenzyme A; Cytidine monophosphate; Cytidine triphosphate; Dihydroxyacetone phosphate; Eicosadienoyl-CoA; Eicosatrienoyl-CoA; Glycerol 3-phosphate; Hydrogen Ion; NAD; NADH; PG(16:0/16:0); Phosphate; Pyrophosphate; Water

References:
PMID 16678169, PMID 21173190, PMID 22409430, PMID 18238778, PMID 16460752, PMID 24549054, PMID 7772607, PMID 14702039, PMID 17974005